AGORA2 Enterococcus faecium UAA1433: CoA synthesis
Organism: Enterococcus faecium UAA1433
11 reactions and 13 genes.

1. acyl-carrier protein synthase, EC 2.7.8.7
   apoprotein + CoA → acyl carrier protein + H+ + adenosine 3,5-bismonophosphate(4-)  (cytosol)
   Genes: UA5_RS01100

2. 3-methyl-2-oxobutanoate hydroxymethyltransferase, EC 2.1.2.11
   3-methyl-2-oxobutanoate + H2O + 5,10-Methylenetetrahydrofolate → 2-Dehydropantoate + 5,6,7,8-Tetrahydrofolate  (cytosol)
   Genes: 1158554.3.2550.peg

3. 2-dehydropantoate 2-reductase, EC 1.1.1.169
   2-Dehydropantoate + H+ + NADPH → NADP+ + (R)-Pantoate  (cytosol)
   Genes: 1158554.3.1169.peg or 1158554.3.2587.peg or 1158554.3.295.peg

4. pantothenate synthase, EC 6.3.2.1
   beta-alanine + ATP + (R)-Pantoate → AMP + H+ + (R)-Pantothenate + Diphosphate  (cytosol)
   Genes: 1158554.3.2549.peg

5. Pantothenate Kinase, EC 2.7.1.33
   ATP + (R)-Pantothenate → D-4-Phosphopantothenate + ADP + H+  (cytosol)
   Genes: 1158554.3.81_7.peg

6. Phosphopantothenate-Cysteine Ligase, EC 6.3.2.-, 6.3.2.5
   D-4-Phosphopantothenate + ATP + L-cysteine → N-((R)-4-Phosphopantothenoyl)-L-cysteine + AMP + H+ + Diphosphate  (cytosol)
   Genes: UA5_RS09820 or UA5_RS09815

7. Phosphopantothenoylcysteine Decarboxylase, EC 4.1.1.36
   N-((R)-4-Phosphopantothenoyl)-L-cysteine + H+ → CO2 + Pantetheine 4-phosphate  (cytosol)
   Genes: 1158554.3.1209.peg

8. Phosphopantetheine Adenylyltransferase (Ec 2.7.7.3)
   ATP + H+ + Pantetheine 4-phosphate → Dephospho-CoA + Diphosphate  (cytosol)
   Genes: 1158554.3.2063_15.peg

9. Dephospho Coenzyme A Kinase, EC 2.7.1.24
   ATP + Dephospho-CoA → ADP + CoA + H+  (cytosol)
   Genes: 1158554.3.1741_12.peg

10. ATP:Pantothenate 4-Phosphotransferase, EC 2.7.1.33
   ATP + pantetheine ⇌ ADP + H+ + Pantetheine 4-phosphate  (cytosol)
   Genes: 1158554.3.81_7.peg

11. (R)-4-Phosphopantothenate:L-Cysteine Ligase Ec:6.3.2.5
   D-4-Phosphopantothenate + CTP + L-cysteine → N-((R)-4-Phosphopantothenoyl)-L-cysteine + CMP + H+ + Diphosphate  (cytosol)
   Genes: 1158554.3.1210.peg

Genes: UA5_RS01100, 1158554.3.1741_12.peg, 1158554.3.1169.peg, 1158554.3.2587.peg, 1158554.3.295.peg, 1158554.3.2550.peg, 1158554.3.2549.peg, 1158554.3.81_7.peg, 1158554.3.1209.peg, UA5_RS09820, UA5_RS09815, 1158554.3.2063_15.peg, 1158554.3.1210.peg